De Novo Triacylglycerol Biosynthesis TG(20:2(11Z,14Z)/22:0/22:4(7Z,10Z,13Z,16Z)) (SMP0076549, PW077565)

Organism: Bos taurus
Category: Metabolic

Summary
A triglyceride (TG, triacylglycerol, TAG, or triacylglyceride) is an ester derived from glycerol and three fatty acids. Triglycerides are the main constituents of body fat in humans and other animals, as well as vegetable fat. They are also present in the blood to enable the bidirectional transference of adipose fat and blood glucose from the liver, and are a major component of human skin oils (Wikipedia). De novo biosynthesis of triglycerides is also known as the phosphatidic acid pathway, and it is mainly associated with the liver and adipose tissue. All membrane-localized enzymes are coloured dark green in the image. First, dihydroxyacetone phosphate (or glycerone phosphate) from glycolysis is used by the cytosolic enzyme glycerol-3-phosphate dehydrogenase [NAD(+)] to synthesize sn-glycerol 3-phosphate. Second, the mitochondrial outer membrane enzyme glycerol-3-phosphate acyltransferase esterifies an acyl-group to the sn-1 position of sn-glycerol 3-phosphate to form 1-acyl-sn-glycerol 3-phosphate (lysophosphatidic acid or LPA). The next three steps are localized to the endoplasmic reticulum membrane. The enzyme 1-acyl-sn-glycerol-3-phosphate acyltransferase converts LPA into phosphatidic acid (1,2-diacyl-sn-glycerol 3-phosphate) by esterifying an acyl-group to the sn-2 position of the glycerol backbone. Next, magnesium-dependent phosphatidate phosphatase catalyzes the conversion of phosphatidic acid into diacylglycerol. Last, the enzyme diacylglycerol O-acyltransferase synthesizes triacylglycerol from diacylglycerol and a fatty acyl-CoA.

Proteins
Glycerol-3-phosphate dehydrogenase [NAD(+)], cytoplasmic (GPD1, Q5EA88); Dihydroxyacetone phosphate acyltransferase (GNPAT, A4IF87); Lipin 1 (LPIN1, E1BPE8); Diacylglycerol O-acyltransferase 1 (DGAT1, Q8MK44); 1-acyl-sn-glycerol-3-phosphate acyltransferase alpha (AGPAT1, Q95JH2)

Metabolites
Adrenoyl-CoA; Coenzyme A; DG(20:2(11Z,14Z)/22:0/0:0); Dihydroxyacetone phosphate; Docosanoyl-CoA; Eicosadienoyl-CoA; Glycerol 3-phosphate; Hydrogen Ion; LPA(20:2(11Z,14Z)/0:0); NAD; NADH; PA(20:2(11Z,14Z)/22:0); Phosphate; TG(20:2(11Z,14Z)/22:0/22:4(7Z,10Z,13Z,16Z)); Water

Reactions and transport
1. NADH + Dihydroxyacetone phosphate + Hydrogen Ion => NAD + Glycerol 3-phosphate; enzyme: Glycerol-3-phosphate dehydrogenase [NAD(+)], cytoplasmic (GPD1)
2. Eicosadienoyl-CoA + Glycerol 3-phosphate => Coenzyme A + LPA(20:2(11Z,14Z)/0:0); enzyme: Dihydroxyacetone phosphate acyltransferase (GNPAT)
3. Transport: LPA(20:2(11Z,14Z)/0:0) [Mitochondrial Outer Membrane] => LPA(20:2(11Z,14Z)/0:0) [Endoplasmic Reticulum Membrane]
4. Docosanoyl-CoA + LPA(20:2(11Z,14Z)/0:0) => Coenzyme A + PA(20:2(11Z,14Z)/22:0); enzyme: 1-acyl-sn-glycerol-3-phosphate acyltransferase alpha (AGPAT1)
5. Water + PA(20:2(11Z,14Z)/22:0) => DG(20:2(11Z,14Z)/22:0/0:0) + Phosphate; enzyme: Lipin 1 (LPIN1)
6. DG(20:2(11Z,14Z)/22:0/0:0) + Adrenoyl-CoA => Coenzyme A + TG(20:2(11Z,14Z)/22:0/22:4(7Z,10Z,13Z,16Z)); enzyme: Diacylglycerol O-acyltransferase 1 (DGAT1)

Linked pathways
Glycolysis via Dihydroxyacetone phosphate